One subsystem of M_xanthus_model_V3 (BondonMickael/M_xanthus-E_coli-Predation), a genome-scale metabolic model of an organism or community that the file does not name: 12 reactions and 11 genes.
The model file names no subsystems; reactions are grouped by the subsystem or pathway that their identifiers have in BiGG, VMH, KEGG or MetaCyc, so a group may be only a fragment of its pathway.

reaction | equation | compartment | EC | gene rule | PMID
Pyruvate:carbon-dioxide ligase (ADP-forming) | ATP + H2CO3 + Pyruvate <-> ADP + H+ + Oxaloacetate + Phosphate | cytosol | 6.4.1.1 | MXAN_3881 | -
(S)-malate:NAD+ oxidoreductase | L-Malate + NAD <-> H+ + NADH + Oxaloacetate | cytosol | 1.1.1.299, 1.1.1.37 | MXAN_3538 | -
acetyl-CoA:oxaloacetate C-acetyltransferase (thioester-hydrolysing) [c] | Citrate + CoA + H+ <-> Acetyl-CoA + H2O + Oxaloacetate | cytosol | 2.3.3.1, 2.3.3.3, 4.1.3.7, 2.3.3.16 | MXAN_3519 | -
Succinate:CoA ligase (ADP-forming) | ATP + CoA + Succinate <-> ADP + Phosphate + Succinyl-CoA | cytosol | 6.2.1.5 | MXAN_3541 and MXAN_3542 | -
succinyl-CoA:enzyme N6-(dihydrolipoyl)lysine S-succinyltransferase | Dihydrolipoamide + Succinyl-CoA <-> CoA + S-Succinyldihydrolipoamide | cytosol | 2.3.1.61 | MXAN_6036 | -
3-Carboxy-1-hydroxypropyl-ThPP:lipoamde | 3-Carboxy-1-hydroxypropyl-ThPP + Lipoamide <-> S-Succinyldihydrolipoamide + TPP | cytosol | 1.2.4.2 | MXAN_6035 | -
2-Oxoglutarate:Thiamin diphosphate 2-oxidoreductase(decarboxylating | 2-Oxoglutarate + H+ + TPP <-> 3-Carboxy-1-hydroxypropyl-ThPP + CO2 | cytosol | 1.2.4.2 | MXAN_6035 | -
(S)-malate hydro-lyase (fumarate-forming) [c] | L-Malate <-> Fumarate + H2O | cytosol | 4.2.1.2 | MXAN_3162 or MXAN_6439 | -
Isocitrate:NADP+ oxidoreductase (decarboxylating) | Isocitrate + NADP <-> H+ + NADPH + Oxalosuccinate | cytosol | 1.1.1.42 | MXAN_3537 | -
oxalosuccinate carboxy-lyase (2-oxoglutarate-forming) [c] | H+ + Oxalosuccinate -> 2-Oxoglutarate + CO2 | cytosol | 4.1.1.-, 1.1.1.42 | MXAN_3537 | -
isocitrate hydro-lyase (cis-aconitate-forming) [c] | Isocitrate <-> cis-Aconitate + H2O | cytosol | 4.2.1.3 | MXAN_1363 | -
citrate hydro-lyase (cis-aconitate-forming) [c] | Citrate <-> cis-Aconitate + H2O | cytosol | 4.2.1.4, 4.2.1.3 | MXAN_1363 | -

Subsystem: Citrate cycle (TCA cycle)